One subsystem of AGORA2 Salmonella enterica subsp enterica serovar Agona str 11 A 05, a genome-scale metabolic model of Salmonella enterica subsp enterica serovar Agona str 11 A 05, version 2.01: 15 reactions and 22 genes.

1. Erythrose 4-phosphate dehydrogenase, EC 1.2.1.72
   D-Erythrose 4-phosphate + H2O + NAD+ <-> 4-Phospho-D-erythronate + 2 H+ + NADH  (cytosol)
   Genes: (SA11_RS23295 or SA11_RS16970) or (WP_000218338.1 or SA11_RS07505)

2. Erythronate 4-phosphate (4per) dehydrogenase, EC 1.1.1.290
   4-Phospho-D-erythronate + NAD+ <-> H+ + NADH + 2-Oxo-3-hydroxy-4-phosphobutanoate  (cytosol)
   Genes: 1265643.3.559_3.peg

3. O-Phospho-4-hydroxy-L-threonine:2-oxoglutarate aminotransferase, EC 2.6.1.52
   L-glutamate + 2-Oxo-3-hydroxy-4-phosphobutanoate <-> 2-Oxoglutarate + O-Phospho-4-hydroxy-L-threonine  (cytosol)
   Genes: 1265643.3.3384.peg

4. 4-Hydroxy-L-threonine synthase, EC 4.2.3.1
   H2O + O-Phospho-4-hydroxy-L-threonine -> 4-Hydroxy-L-threonine + phosphate  (cytosol)
   Genes: WP_000781110.1 or SA11_RS17590

5. NAD-dependent threonine 4-phosphate dehydrogenase, EC 1.1.1.262
   NAD+ + O-Phospho-4-hydroxy-L-threonine <-> 2-Amino-3-oxo-4-phosphonooxybutyrate + H+ + NADH  (cytosol)
   Genes: 1265643.3.978_6.peg

6. 4-hydroxythreonine-4-phosphate dehydrogenase, EC 1.1.1.262
   2-Amino-3-oxo-4-phosphonooxybutyrate + H+ -> 3-Amino-2-oxopropyl phosphate + CO2  (cytosol)
   Genes: WP_000448751.1 or SA11_RS26130 or SA11_RS11225

7. pyridoxine 5-phosphate synthase, EC 2.6.99.2
   3-Amino-2-oxopropyl phosphate + 1-deoxy-D-xylulose 5-phosphate -> 2 H2O + H+ + Pyridoxine 5-phosphate + phosphate  (cytosol)
   Genes: 1265643.3.2050.peg

8. Pyridoxine 5-Phosphate Oxidase, EC 1.4.3.5
   O2 + Pyridoxine 5-phosphate -> Hydrogen peroxide + Pyridoxal 5-phosphate  (cytosol)
   Genes: 1265643.3.1108.peg

9. Pyridoxal 5-Phosphate Phosphatase, EC 3.1.3.74
   H2O + Pyridoxal 5-phosphate -> phosphate + Pyridoxal  (cytosol)
   Genes: 1265643.3.3938_16.peg

10. Pyridoxal Kinase, EC 2.7.1.35
   ATP + Pyridoxal -> ADP + H+ + Pyridoxal 5-phosphate  (cytosol)
   Genes: 1265643.3.1106_11.peg or 1265643.3.1896_11.peg

11. pyridoxine 5-phosphate oxidase (anaerboic, EC 1.4.3.5
   NAD+ + Pyridoxine 5-phosphate -> H+ + NADH + Pyridoxal 5-phosphate  (cytosol)

12. 4-(phosphonooxy)threonine:NAD oxidoreductase
   NAD+ + O-Phospho-4-hydroxy-L-threonine <-> 3-Amino-2-oxopropyl phosphate + CO2 + NADH  (cytosol)
   Genes: WP_000448751.1 or SA11_RS11225 or SA11_RS26130

13. Pyridoxamine Kinase, EC 2.7.1.35
   ATP + Pyridoxamine -> ADP + H+ + Pyridoxamine 5-phosphate  (cytosol)
   Genes: (SA11_RS11795 or SA11_RS15385) or (WP_000241685.1 or SA11_RS17595)

14. Pyridoxamine 5-Phosphate Oxidase, EC 1.4.3.5
   H2O + O2 + Pyridoxamine 5-phosphate -> Hydrogen peroxide + Ammonium + Pyridoxal 5-phosphate  (cytosol)
   Genes: SA11_RS11805

15. Pyridoxine Kinase, EC 2.7.1.35
   ATP + Pyridoxine -> ADP + H+ + Pyridoxine 5-phosphate  (cytosol)
   Genes: (SA11_RS15385 or SA11_RS11795) or (WP_000241685.1 or SA11_RS17595)

Genes: WP_000781110.1, SA11_RS17590, WP_000448751.1, SA11_RS26130, SA11_RS11225, SA11_RS23295, SA11_RS16970, WP_000218338.1, SA11_RS07505, 1265643.3.3384.peg, 1265643.3.1108.peg, 1265643.3.2050.peg, 1265643.3.559_3.peg, 1265643.3.978_6.peg, SA11_RS11805, SA11_RS11795, SA11_RS15385, WP_000241685.1, SA11_RS17595, 1265643.3.1106_11.peg, 1265643.3.1896_11.peg, 1265643.3.3938_16.peg

Subsystem: Vitamin B6 metabolism